One subsystem of ibsu1147_bigg (kagekageyamayama/B.subtillis-EPS-GEM), a genome-scale metabolic model of Bacillus subtilis subsp. subtilis str. 168: 6 reactions and 4 genes.
The model file names no subsystems; reactions are grouped by the subsystem or pathway that their identifiers have in BiGG, VMH, KEGG or MetaCyc, so a group may be only a fragment of its pathway.

- alpha-D-Galactose 1-phosphate + UTP ⇌ Pyrophosphate + UDP-D-galactose in the cytosol. Galactose-1-phosphate uridylyltransferase (EC 2.7.7.10), encoded by galT [BSU38190].
- H2O + Lactose ⇌ D-Galactose + D-Glucose in the cytosol. Beta-galactosidase (EC 3.2.1.23), encoded by ganA [BSU34130] or rhgZ [BSU07080].
- H2O + Melibiose ⇌ D-Galactose + D-Glucose in the cytosol. Alpha-galactosidase (EC 3.2.1.22), encoded by melA [BSU30300].
- H2O + Raffinose ⇌ D-Galactose + Sucrose in the cytosol. Alpha-galactosidase (EC 3.2.1.22), encoded by melA [BSU30300].
- H2O + Stachyose ⇌ D-Galactose + Raffinose in the cytosol. Alpha-galactosidase (EC 3.2.1.22), encoded by melA [BSU30300].
- H2O + D-Gal alpha 1->6D-Gal alpha 1->6D-Glucose ⇌ D-Galactose + Melibiose in the cytosol. Alpha-galactosidase (EC 3.2.1.22), encoded by melA [BSU30300].

Genes: galT, melA, ganA, rhgZ

Subsystem: Galactose metabolism